One subsystem of Path2Models BMID000000141702, a genome-scale metabolic model of Neisseria gonorrhoeae (strain ATCC 700825 / FA 1090): 3 reactions and 3 genes.
The model assigns no subsystems; reactions are grouped by the KEGG pathway of their KEGG reaction, so a group may be only a fragment of its pathway. Arrows are two-way because the pipeline did not curate directions.

- H(+) + NADH(2-) + retinal <-> all-trans-retinol + NAD(+) in the intracellular. retinol:NAD+ oxidoreductase (EC 1.1.1.1, 1.1.1.105), encoded by NGO0711 or NGO1442.
- H(+) + retinal + NADPH <-> all-trans-retinol + NADP(+) in the intracellular. retinol: NADP+ oxidoreductase (EC 1.1.1.-, 1.1.1.105, 1.1.1.300), encoded by NGO0711 or NGO1442.
- H2O + all-trans-retinyl palmitate <-> H(+) + palmitate + all-trans-retinol in the intracellular. retinyl-palmitate palmitohydrolase (EC 3.1.1.-, 3.1.1.1, 3.1.1.13, 3.1.1.21, 3.1.1.3, 3.1.1.64), encoded by MetaCyc_GI2G_569_MONOMER.

Genes: NGO0711, NGO1442, MetaCyc_GI2G_569_MONOMER

Subsystem: Retinol metabolism